One subsystem of Model Exported from COBRA Toolbox (emilpaulitz/PCM), a genome-scale metabolic model of an organism or community that the file does not name: 4 reactions and 1 gene.

reaction | equation | compartment | EC | gene rule | PMID
ATP:dTDP phosphotransferase | Adenosine 5-triphosphate + H+, proton + dTDP ⇌ Adenosine 5-diphosphate + dTTP | chloroplast | 2.7.4.6 | LOC100283790 | -
dUTP nucleotidohydrolase | H2O, water + H+, proton + dUTP → Diphosphate, Pyrophosphate + dUMP | chloroplast | 3.6.1.23 | unknown gene | -
UTP:formate 2'-oxidoreductase | Formate + Uridine triphosphate + H+, proton → H2O, water + CO2, carbon dioxide + dUTP | chloroplast | 1.1.98.6 | - | -
dCTP aminohydrolase | H2O, water + dCTP → Ammonia + 3 H+, proton + dUTP | chloroplast | 3.5.4.13 | - | -

Subsystem: MetaCyc:pyrimidine deoxyribonucleotides de novo biosynthesis II